One subsystem of AAA027D23 (celawson87/reverseEcology), a genome-scale metabolic model of an organism or community that the file does not name: 36 reactions and 20 genes.
The model file names no subsystems; reactions are grouped by the subsystem or pathway that their identifiers have in BiGG, VMH, KEGG or MetaCyc, so a group may be only a fragment of its pathway.

1. ATP:GTP 3'-pyrophosphotransferase, EC 2.7.6.5
   ATP + GTP <-> AMP + Guanosine 5'-triphosphate,3'-diphosphate  (cytosol)
   Genes: AAA027D23_CDS_1218

2. 2'-Deoxyadenosine 5'-monophosphate phosphohydrolase, EC 3.1.3.5
   H2O + dAMP -> Phosphate + H+ + Deoxyadenosine  (cytosol)
   Genes: AAA027D23_CDS_2114

3. Deoxyadenosine:orthophosphate ribosyltransferase, EC 2.4.2.1
   Phosphate + H+ + Deoxyadenosine <-> Adenine + deoxyribose-1-phosphate  (cytosol)
   Genes: AAA027D23_CDS_1846

4. Adenosine:orthophosphate ribosyltransferase, EC 2.4.2.1
   Phosphate + H+ + Adenosine <-> Adenine + Ribose 1-phosphate  (cytosol)
   Genes: AAA027D23_CDS_1846

5. Adenosine ribohydrolase, EC 3.2.2.1, 3.2.2.7, 3.2.2.8
   H2O + Adenosine <-> D-Ribose + Adenine  (cytosol)
   Genes: AAA027D23_CDS_1297

6. Inosine ribohydrolase, EC 3.2.2.1, 3.2.2.2, 3.2.2.8
   H2O + Inosine <-> D-Ribose + HYXN  (cytosol)
   Genes: AAA027D23_CDS_1297

7. Guanosine ribohydrolase, EC 3.2.2.1, 3.2.2.8
   H2O + Guanosine <-> D-Ribose + Guanine  (cytosol)
   Genes: AAA027D23_CDS_1297

8. Xanthosine ribohydrolase, EC 3.2.2.1, 3.2.2.8
   H2O + Xanthosine <-> D-Ribose + XAN  (cytosol)
   Genes: AAA027D23_CDS_1297

9. Xanthosine:orthophosphate ribosyltransferase, EC 2.4.2.-, 2.4.2.1
   Phosphate + H+ + Xanthosine <-> XAN + Ribose 1-phosphate  (cytosol)
   Genes: AAA027D23_CDS_1846

10. XMP:pyrophosphate phosphoribosyltransferase, EC 2.4.2.22, 2.4.2.8
   PRPP + XAN -> PPi + XMP  (cytosol)
   Genes: AAA027D23_CDS_2218

11. Xanthosine-5'-phosphate:L-glutamine amido-ligase (AMP-forming), EC 6.3.5.2
   H2O + ATP + L-Glutamine + XMP -> PPi + AMP + L-Glutamate + H+ + GMP  (cytosol)
   Genes: AAA027D23_CDS_1575

12. Guanosine 5'-monophosphate phosphohydrolase, EC 3.1.3.5
   H2O + GMP -> Phosphate + H+ + Guanosine  (cytosol)
   Genes: AAA027D23_CDS_2114

13. guanosine:orthophosphate ribosyltransferase, EC 2.4.2.1, 2.4.2.15
   Phosphate + H+ + Guanosine <-> Guanine + Ribose 1-phosphate  (cytosol)
   Genes: AAA027D23_CDS_1846

14. Deoxyguanosine:orthophosphate ribosyltransferase, EC 2.4.2.1, 2.4.2.4
   Phosphate + H+ + Deoxyguanosine <-> Guanine + deoxyribose-1-phosphate  (cytosol)
   Genes: AAA027D23_CDS_1846

15. GMP:pyrophosphate phosphoribosyltransferase, EC 2.4.2.22, 2.4.2.7, 2.4.2.8
   PRPP + Guanine -> PPi + GMP  (cytosol)
   Genes: AAA027D23_CDS_2218

16. Guanine aminohydrolase, EC 3.5.4.3
   H2O + H+ + Guanine -> NH3 + XAN  (cytosol)
   Genes: AAA027D23_CDS_1300

17. Deoxyinosine:orthophosphate ribosyltransferase, EC 2.4.2.1, 2.4.2.4
   Phosphate + H+ + Deoxyinosine <-> HYXN + deoxyribose-1-phosphate  (cytosol)
   Genes: AAA027D23_CDS_1846

18. IMP:pyrophosphate phosphoribosyltransferase, EC 2.4.2.8
   PRPP + HYXN -> PPi + IMP  (cytosol)
   Genes: AAA027D23_CDS_2218

19. IMP 1,2-hydrolase (decyclizing), EC 2.1.2.3, 3.5.4.10
   H2O + IMP <-> FAICAR  (cytosol)
   Genes: AAA027D23_CDS_1585 and AAA027D23_CDS_1585

20. 10-Formyltetrahydrofolate:5'-phosphoribosyl-5-amino-4-, EC 2.1.2.3
   10-Formyltetrahydrofolate + AICAR <-> Tetrahydrofolate + FAICAR  (cytosol)
   Genes: AAA027D23_CDS_1585 and AAA027D23_CDS_1585

21. 10-Formyltetrahydrofolate:5'-phosphoribosylglycinamide, EC 2.1.2.2
   10-Formyltetrahydrofolate + GAR <-> H+ + Tetrahydrofolate + N-Formyl-GAR  (cytosol)
   Genes: AAA027D23_CDS_1584

22. IMP:NAD+ oxidoreductase, EC 1.1.1.205
   H2O + NAD + IMP <-> NADH + H+ + XMP  (cytosol)
   Genes: AAA027D23_CDS_1573

23. Xanthosine 5'-phosphate phosphohydrolase, EC 3.1.3.5
   H2O + XMP -> Phosphate + H+ + Xanthosine  (cytosol)
   Genes: AAA027D23_CDS_2114

24. IMP:L-aspartate ligase (GDP-forming), EC 6.3.4.4
   GTP + L-Aspartate + IMP -> Phosphate + GDP + 2 H+ + Adenylosuccinate  (cytosol)
   Genes: AAA027D23_CDS_2173

25. N6-(1,2-Dicarboxyethyl)AMP AMP-lyase, EC 4.3.2.2
   Adenylosuccinate <-> AMP + Fumarate  (cytosol)
   Genes: AAA027D23_CDS_2169

26. 1-(5'-Phosphoribosyl)-5-amino-4-(N-succinocarboxamide)-imidazole, EC 4.3.2.2
   SAICAR <-> Fumarate + AICAR  (cytosol)
   Genes: AAA027D23_CDS_2169

27. Inosine 5'-monophosphate phosphohydrolase, EC 3.1.3.5, 3.1.3.99
   H2O + IMP -> Phosphate + H+ + Inosine  (cytosol)
   Genes: AAA027D23_CDS_2114

28. inosine:orthophosphate ribosyltransferase, EC 2.4.2.1, 2.4.2.15
   Phosphate + H+ + Inosine <-> HYXN + Ribose 1-phosphate  (cytosol)
   Genes: AAA027D23_CDS_1846

29. AMP:pyrophosphate phosphoribosyltransferase, EC 2.4.2.7, 2.4.2.8
   PRPP + Adenine -> PPi + AMP  (cytosol)
   Genes: AAA027D23_CDS_1217 or AAA027D23_CDS_1749

30. 1-(5-Phosphoribosyl)-5-amino-4-carboxyimidazole:L-aspartate ligase, EC 6.3.2.6
   ATP + L-Aspartate + 5'-Phosphoribosyl-4-carboxy-5-aminoimidazole -> ADP + Phosphate + 2 H+ + SAICAR  (cytosol)
   Genes: AAA027D23_CDS_2168

31. ADPribose ribophosphohydrolase, EC 3.6.1.-, 3.6.1.13, 3.6.1.21
   H2O + ADPribose -> AMP + ribose-5-phosphate  (cytosol)
   Genes: AAA027D23_CDS_1196

32. 5-Phosphoribosylamine:pyrophosphate phosphoribosyltransferase, EC 2.4.2.14
   H2O + L-Glutamine + PRPP -> PPi + L-Glutamate + 5-Phosphoribosylamine  (cytosol)
   Genes: AAA027D23_CDS_2100

33. 5-Phospho-D-ribosylamine:glycine ligase (ADP-forming), EC 6.3.4.13
   ATP + Glycine + 5-Phosphoribosylamine -> ADP + Phosphate + H+ + GAR  (cytosol)
   Genes: AAA027D23_CDS_2170

34. 1-(5-Phospho-D-ribosyl)-5-amino-4-imidazolecarboxylate carboxy-lyase, EC 4.1.1.21
   H+ + 5'-Phosphoribosyl-4-carboxy-5-aminoimidazole -> CO2 + AIR  (cytosol)
   Genes: AAA027D23_CDS_1683 or AAA027D23_CDS_2243

35. 2'-Deoxyguanosine 5'-monophosphate phosphohydrolase, EC 3.1.3.5
   H2O + dGMP -> Phosphate + H+ + Deoxyguanosine  (cytosol)
   Genes: AAA027D23_CDS_2114

36. Adenosine 5'-monophosphate phosphohydrolase, EC 3.1.3.5
   H2O + AMP -> Phosphate + H+ + Adenosine  (cytosol)
   Genes: AAA027D23_CDS_2114

Genes: AAA027D23_CDS_1846, AAA027D23_CDS_1585, AAA027D23_CDS_2218, AAA027D23_CDS_1218, AAA027D23_CDS_2114, AAA027D23_CDS_2169, AAA027D23_CDS_2168, AAA027D23_CDS_1297, AAA027D23_CDS_1196, AAA027D23_CDS_1575, AAA027D23_CDS_2100, AAA027D23_CDS_1573, AAA027D23_CDS_1683, AAA027D23_CDS_2243, AAA027D23_CDS_1217, AAA027D23_CDS_1749, AAA027D23_CDS_2173, AAA027D23_CDS_1584, AAA027D23_CDS_1300, AAA027D23_CDS_2170

Subsystem: Purine metabolism